Taurine and hypotaurine metabolism - Rhodococcus sp. WAY2
KEGG pathway rhwy00430
Organism: Rhodococcus sp. WAY2 (Prokaryotes > Bacteria > Actinomycetota > Rhodococcus)
Projected from a reference pathway through KEGG orthologs, so not all of it need apply to this organism.
Only part of this genome's gene assignments is listed here.
Class: Metabolism > Metabolism of other amino acids

Phosphate acetyltransferase-acetate kinase pathway, acetyl-CoA => acetate (module M00579, complete in this genome):
(1) Acetyl-CoA <=> Acetyl phosphate. Acetyl-CoA + Orthophosphate <=> CoA + Acetyl phosphate (R00230, EC 2.3.1.8). Catalysed by phosphate acetyltransferase: pta (GFS60_01551).
(2) Acetyl phosphate <=> Acetate. ATP + Acetate <=> ADP + Acetyl phosphate (R00315, EC 2.7.2.1). Catalysed by acetate kinase: ackA (GFS60_01552).

Further reactions:
* Sulfoacetaldehyde => Acetyl phosphate + Sulfite. Sulfoacetaldehyde + Orthophosphate <=> Acetyl phosphate + Sulfite (R05651, EC 2.3.3.15). Catalysed by sulfoacetaldehyde acetyltransferase: xsc (GFS60_06127).

Modules complete in this genome:
* Phosphate acetyltransferase-acetate kinase pathway, acetyl-CoA => acetate (M00579)
